One subsystem of AGORA2 Staphylococcus epidermidis 14 1 R1 SE, a genome-scale metabolic model of Staphylococcus epidermidis 14 1 R1 SE, version 2.01: 4 reactions and 7 genes.

1. Cystathionine Gamma-Lyase, EC 4.4.1.1
   H2O + selenomethionine <-> 2-Oxobutanoate + Methaneselenol + Ammonium  (cytosol)
   Genes: 1000590.6.757.peg
   KEGG R04770

2. Se-Adenosylselenohomocysteine Hydrolase, EC 3.3.1.1
   H2O + Se-Adenosylselenohomocysteine -> Adenosine + Selenohomocysteine  (cytosol)
   Genes: WP_002447473.1
   MetaNetX MNXR4794

3. Selanocystathionine Beta-Synthase, EC 4.2.1.22
   Selenohomocysteine + L-serine -> H2O + Selenocystathionine  (cytosol)
   Genes: HMPREF9956_RS03780
   MetaNetX MNXR4803

4. selenocysteine synthase, EC 2.9.1.1
   Selenophosphate + L-Seryl-tRNA(Sec) -> H+ + phosphate + L-Selenocysteinyl-tRNA(Sec)  (cytosol)
   Genes: HMPREF9956_RS11595 or WP_002457574.1 or WP_002475264.1 or WP_002447158.1

Subsystem: Selenoamino acid metabolism